A KEGG organism pathway
Organism: Solibacillus silvestris DSM 12223 (Prokaryotes > Bacteria > Bacilli > Solibacillus)
Projected from a reference pathway through KEGG orthologs, so not all of it need apply to this organism.

## Reaction sequence 1
(1) 5-(2-Hydroxyethyl)-4-methylthiazole => 4-Methyl-5-(2-phosphooxyethyl)thiazole. ATP + 5-(2-Hydroxyethyl)-4-methylthiazole <=> ADP + 4-Methyl-5-(2-phosphooxyethyl)thiazole (R04448, EC 2.7.1.50). Catalysed by hydroxyethylthiazole kinase: SOLI23_11705.
(2) New starting compound: 4-Amino-5-hydroxymethyl-2-methylpyrimidine => 4-Amino-2-methyl-5-(phosphooxymethyl)pyrimidine. ATP + 4-Amino-5-hydroxymethyl-2-methylpyrimidine <=> ADP + 4-Amino-2-methyl-5-(phosphooxymethyl)pyrimidine (R03471, EC 2.7.1.49). Catalysed by hydroxymethylpyrimidine/phosphomethylpyrimidine kinase: SOLI23_11700.
(3) 4-Amino-2-methyl-5-(phosphooxymethyl)pyrimidine => 4-Amino-5-hydroxymethyl-2-methylpyrimidine diphosphate. ATP + 4-Amino-2-methyl-5-(phosphooxymethyl)pyrimidine <=> ADP + 4-Amino-5-hydroxymethyl-2-methylpyrimidine diphosphate (R04509, EC 2.7.4.7). Catalysed by hydroxymethylpyrimidine/phosphomethylpyrimidine kinase: SOLI23_11700.
(4) 4-Amino-5-hydroxymethyl-2-methylpyrimidine diphosphate + 4-Methyl-5-(2-phosphooxyethyl)thiazole => Thiamin monophosphate. 4-Amino-5-hydroxymethyl-2-methylpyrimidine diphosphate + 4-Methyl-5-(2-phosphooxyethyl)thiazole <=> Diphosphate + Thiamin monophosphate (R03223, EC 2.5.1.3). Catalysed by thiamine-phosphate pyrophosphorylase: thiE (SOLI23_11695).

## Further reactions
- Adenylyl-[sulfur-carrier protein] => Thiocarboxy-[sulfur-carrier protein]. [Enzyme]-S-sulfanylcysteine + Adenylyl-[sulfur-carrier protein] + Reduced acceptor <=> AMP + Thiocarboxy-[sulfur-carrier protein] + [Enzyme]-cysteine + Acceptor (R07461, EC 2.8.1.4). Catalysed by tRNA uracil 4-sulfurtransferase: SOLI23_12465.
- 4-Amino-5-hydroxymethyl-2-methylpyrimidine diphosphate + 2-(2-Carboxy-4-methylthiazol-5-yl)ethyl phosphate => Thiamin monophosphate. 4-Amino-5-hydroxymethyl-2-methylpyrimidine diphosphate + 2-(2-Carboxy-4-methylthiazol-5-yl)ethyl phosphate <=> Thiamin monophosphate + Diphosphate + CO2 (R10712, EC 2.5.1.3). Catalysed by thiamine-phosphate pyrophosphorylase: thiE.
- Thiamin monophosphate => Thiamine. Thiamin monophosphate + H2O <=> Thiamine + Orthophosphate (R02135, EC 3.1.3.1, 3.1.3.100). Catalysed by alkaline phosphatase: SOLI23_09950; ribosome biogenesis GTPase / thiamine phosphate phosphatase: SOLI23_03325, SOLI23_08340.
- Thiamine => Thiamin diphosphate. ATP + Thiamine <=> AMP + Thiamin diphosphate (R00619, EC 2.7.6.2). Catalysed by thiamine pyrophosphokinase: SOLI23_03335.
- Thiamin diphosphate => Thiamin monophosphate. Thiamin diphosphate + H2O <=> Thiamin monophosphate + Orthophosphate (R00615, EC 3.6.1.-). Catalysed by ribosome biogenesis GTPase / thiamine phosphate phosphatase: SOLI23_03325, SOLI23_08340.
- Thiamin diphosphate => Thiamin triphosphate. Thiamin diphosphate + ADP <=> Thiamin triphosphate + AMP (R11319, EC 2.7.4.3). Catalysed by adenylate kinase: SOLI23_17595.
- Thiamine => 4-Amino-5-hydroxymethyl-2-methylpyrimidine + 5-(2-Hydroxyethyl)-4-methylthiazole. Thiamine + H2O <=> 4-Amino-5-hydroxymethyl-2-methylpyrimidine + 5-(2-Hydroxyethyl)-4-methylthiazole + H+ (R02133, EC 3.5.99.2). Catalysed by thiaminase (transcriptional activator TenA): SOLI23_11710.
- 4-Amino-5-aminomethyl-2-methylpyrimidine => 4-Amino-5-hydroxymethyl-2-methylpyrimidine. 4-Amino-5-aminomethyl-2-methylpyrimidine + H2O <=> 4-Amino-5-hydroxymethyl-2-methylpyrimidine + Ammonia (R09993, EC 3.5.99.2). Catalysed by thiaminase (transcriptional activator TenA): SOLI23_11710.
- D-Glyceraldehyde 3-phosphate + Pyruvate => 1-Deoxy-D-xylulose 5-phosphate. Pyruvate + D-Glyceraldehyde 3-phosphate <=> 1-Deoxy-D-xylulose 5-phosphate + CO2 (R05636, EC 2.2.1.7). Catalysed by 1-deoxy-D-xylulose-5-phosphate synthase: SOLI23_10275.
- [Enzyme]-cysteine + L-Cysteine => [Enzyme]-S-sulfanylcysteine. [Enzyme]-cysteine + L-Cysteine <=> [Enzyme]-S-sulfanylcysteine + L-Alanine (R07460, EC 2.8.1.7). Catalysed by cysteine desulfurase: SOLI23_10735, SOLI23_12470, SOLI23_14720.

Name of this pathway: Thiamine metabolism - Solibacillus silvestris DSM 12223
KEGG pathway ssil00730
Class: Metabolism > Metabolism of cofactors and vitamins

## Modules complete in this genome
- Thiamine salvage pathway, HMP/HET => TMP (M00899)
